Arginine and proline metabolism in Oxalobacter formigenes 2 (metagenomic species pangenome msp_1631)
Subsystem of Gut microbiome atlas model msp_1631, a genome-scale metabolic model of Oxalobacter formigenes 2 (metagenomic species pangenome msp_1631). It holds 15 reactions.
The model file names no subsystems; reactions are grouped by the subsystem or pathway that their identifiers have in BiGG, VMH, KEGG or MetaCyc, so a group may be only a fragment of its pathway.

reaction | equation | compartment | EC | gene rule | PMID
N-Carbamoylputrescine amidohydrolase | H2O + 2 H+ + N-Carbamoylputrescine -> CO2 + NH3 + Putrescine | cytosol | 3.5.1.53 | - | -
Acetyl-CoA:alkane-alpha,omega-diamine N-acetyltransferase | Acetyl-CoA + Putrescine -> CoA + H+ + N-Acetylputrescine | cytosol | 2.3.1.57 | - | -
4-Aminobutyraldehyde:NAD+ oxidoreductase | H2O + NADP + 4-Aminobutanal -> NADPH + 2 H+ + GABA | cytosol | 1.2.1.3 | - | -
alpha-Aminobutyryl histidine hydrolase | H2O + Homocarnosine <-> L-Histidine + GABA | cytosol | 3.4.13.3 | - | -
N2-Acetyl-L-ornithine:2-oxoglutarate aminotransferase | 2-Oxoglutarate + N-Acetylornithine <-> L-Glutamate + 2-Acetamido-5-oxopentanoate | cytosol | 2.6.1.11 | - | -
ATP:L-glutamate 5-phosphotransferase | ATP + L-Glutamate + H+ <-> ADP + L-Glutamyl 5-phosphate | cytosol | 2.7.2.11 | - | -
L-Glutamate-5-semialdehyde:NADP+ 5-oxidoreductase (phosphorylationg) | NADP + Phosphate + L-Glutamate5-semialdehyde <-> NADPH + L-Glutamyl 5-phosphate | cytosol | 1.2.1.41 | - | -
Acetyl-CoA:L-glutamate N-acetyltransferase | Acetyl-CoA + L-Glutamate -> CoA + H+ + N-Acetyl-L-glutamate | cytosol | 2.3.1.1 | - | -
N2-Acetyl-L-ornithine:L-glutamate N-acetyltransferase | L-Glutamate + N-Acetylornithine <-> Ornithine + N-Acetyl-L-glutamate | cytosol | 2.3.1.35 | - | -
L-Ornithine carboxy-lyase | Ornithine + H+ -> CO2 + Putrescine | cytosol | 4.1.1.17 | - | -
ATP:N-acetyl-L-glutamate 5-phosphotransferase | ATP + H+ + N-Acetyl-L-glutamate <-> ADP + n-acetylglutamyl-phosphate | cytosol | 2.7.2.8 | - | -
N-Acetyl-L-glutamate-5-semialdehyde:NADP+ 5-oxidoreductase | NADP + Phosphate + 2-Acetamido-5-oxopentanoate <-> NADPH + n-acetylglutamyl-phosphate | cytosol | 1.2.1.38 | - | -
N2-succinyl-L-ornithine:2-oxoglutarate 5-aminotransferase | 2-Oxoglutarate + N2-Succinyl-L-ornithine <-> L-Glutamate + N-Succinyl-L-glutamate 5-semialdehyde | cytosol | 2.6.1.81 | - | -
4-aminobutanal:NAD+ 1-oxidoreductase | H2O + NAD + 4-Aminobutanal -> NADH + 2 H+ + GABA | cytosol | 1.2.1.19, 1.2.1.3 | - | -
N4-Acetylaminobutanal:NAD+ oxidoreductase | H2O + NAD + N4-Acetylaminobutanal -> NADH + 2 H+ + 4-Acetamidobutanoate | cytosol | 1.2.1.3 | - | -